glycogen degradation II in an organism or community that the file does not name
Subsystem of GCA_002925905.1 (dienerlab/2026_strain_course), a genome-scale metabolic model of an organism or community that the file does not name. It holds 57 reactions and 8 genes.

reaction | equation | compartment | EC | gene rule | PMID
rxn00547_c0: ATP:D-fructose 6-phosphotransferase | ATP + D-Fructose → H+ + ADP + D-fructose-6-phosphate | cytosol | 2.7.1.1, 2.7.1.2 | PRDB01000006_1_285 or PRDB01000008_1_246 or PRDB01000009_1_21 | -
rxn00635_c0: ITP:D-fructose 6-phosphotransferase | D-Fructose + ITP → H+ + IDP + D-fructose-6-phosphate | cytosol | 2.7.1.1, 2.7.1.2 | PRDB01000009_1_21 | -
rxn00778_c0: D-Ribose 1,5-phosphomutase | Ribose 1-phosphate ⇌ ribose-5-phosphate | cytosol | 5.4.2.2 | PRDB01000001_1_932 or PRDB01000008_1_60 | -
rxn00842_c0: dATP:D-fructose 6-phosphotransferase | D-Fructose + dATP → H+ + D-fructose-6-phosphate + dADP | cytosol | 2.7.1.1, 2.7.1.2 | PRDB01000009_1_21 | -
rxn00975_c0: ATP:D-mannose 6-phosphotransferase | ATP + D-Mannose → H+ + ADP + D-mannose-6-phosphate | cytosol | 2.7.1.1, 2.7.1.2 | PRDB01000009_1_21 | -
rxn00976_c0: ITP:D-mannose 6-phosphotransferase | ITP + D-Mannose → H+ + IDP + D-mannose-6-phosphate | cytosol | 2.7.1.1, 2.7.1.2 | PRDB01000009_1_21 | -
rxn00978_c0: dATP:D-mannose 6-phosphotransferase | dATP + D-Mannose → H+ + D-mannose-6-phosphate + dADP | cytosol | 2.7.1.1, 2.7.1.2 | PRDB01000009_1_21 | -
rxn01169_c0: ATP:beta-D-glucose 6-phosphotransferase | beta-D-Glucose + ATP → H+ + ADP + beta-D-Glucose 6-phosphate | cytosol | 2.7.1.1, 2.7.1.2 | PRDB01000009_1_21 | -
rxn12204_c0: alpha-D-glucose 1,6-phosphomutase | Glucose-1-phosphate ⇌ beta-D-Glucose 6-phosphate | cytosol | 5.4.2.2 | PRDB01000008_1_60 | -
rxn01439_c0: ATP:D-glucosamine 6-phosphotransferase | ATP + GLUM → H+ + ADP + D-Glucosamine phosphate | cytosol | 2.7.1.1, 2.7.1.2 | PRDB01000009_1_21 | -
rxn01442_c0: ITP:D-glucosamine 6-phosphotransferase | ITP + GLUM → H+ + IDP + D-Glucosamine phosphate | cytosol | 2.7.1.1, 2.7.1.2 | PRDB01000009_1_21 | -
rxn01443_c0: dATP:D-glucosamine 6-phosphotransferase | dATP + GLUM → H+ + D-Glucosamine phosphate + dADP | cytosol | 2.7.1.1, 2.7.1.2 | PRDB01000009_1_21 | -
rxn02042_c0: ATP:D-hexose 6-phosphotransferase | ATP + D-Hexose → ADP + D-Hexose 6-phosphate | cytosol | 2.7.1.1, 2.7.1.2 | PRDB01000009_1_21 | -
rxn02043_c0: ITP:D-hexose 6-phosphotransferase | ITP + D-Hexose → IDP + D-Hexose 6-phosphate | cytosol | 2.7.1.1, 2.7.1.2 | PRDB01000009_1_21 | -
rxn02044_c0: dATP:D-hexose 6-phosphotransferase | dATP + D-Hexose → dADP + D-Hexose 6-phosphate | cytosol | 2.7.1.1, 2.7.1.2 | PRDB01000009_1_21 | -
rxn02057_c0: ATP:D-hexose 6-phosphotransferase | ATP + Sorbitol → H+ + ADP + Sorbitol 6-phosphate | cytosol | 2.7.1.1, 2.7.1.2 | PRDB01000009_1_21 | -
rxn02059_c0: ITP:D-hexose 6-phosphotransferase | ITP + Sorbitol → H+ + IDP + Sorbitol 6-phosphate | cytosol | 2.7.1.1, 2.7.1.2 | PRDB01000009_1_21 | -
rxn02060_c0: dATP:D-hexose 6-phosphotransferase | Sorbitol + dATP → H+ + dADP + Sorbitol 6-phosphate | cytosol | 2.7.1.1, 2.7.1.2 | PRDB01000009_1_21 | -
rxn02379_c0: alpha-D-Hexose 1-phosphate 1,6-phosphomutase | alpha-D-Hexose 1-phosphate ⇌ alpha-D-Hexose 6-phosphate | cytosol | 5.4.2.2 | PRDB01000008_1_60 | -
rxn06094_c0: Dextrin 6-alpha-D-glucanohydrolase | H2O + Starch → D-Glucose + Amylose | cytosol | 3.2.1.33, 2.4.1.25 | PRDB01000004_1_415 | -
rxn00216_c0: ATP:D-glucose 6-phosphotransferase | D-Glucose + ATP → H+ + ADP + D-glucose-6-phosphate | cytosol | 2.7.1.1, 2.7.1.2 | PRDB01000009_1_21 | -
rxn00704_c0: alpha-D-Glucose 1-phosphate 1,6-phosphomutase | Glucose-1-phosphate ⇌ D-glucose-6-phosphate | cytosol | 5.4.2.2 | PRDB01000008_1_60 | -
rxn00518_c0: ITP:D-glucose 6-phosphotransferase | D-Glucose + ITP → H+ + D-glucose-6-phosphate + IDP | cytosol | 2.7.1.1, 2.7.1.2 | PRDB01000009_1_21 | -
rxn00841_c0: dATP:D-glucose 6-phosphotransferase | D-Glucose + dATP → H+ + D-glucose-6-phosphate + dADP | cytosol | 2.7.1.1, 2.7.1.2 | PRDB01000009_1_21 | -
rxn08126_c0: Amylomaltase (maltotriose) | Maltose + Amylotriose ⇌ D-Glucose + Maltotetraose | cytosol | 2.4.1.25 | PRDB01000004_1_415 | -
rxn08127_c0: Amylomaltase (maltotetraose) | Maltose + Maltotetraose ⇌ D-Glucose + Maltopentaose | cytosol | 2.4.1.25 | PRDB01000004_1_415 | -
rxn08128_c0: Amylomaltase (maltopentaose) | Maltose + Maltopentaose ⇌ D-Glucose + Maltohexaose | cytosol | 2.4.1.25 | PRDB01000004_1_415 | -
rxn08129_c0: Amylomaltase (maltohexaose) | Maltose + Maltohexaose ⇌ D-Glucose + Maltoheptaose | cytosol | 2.4.1.25 | PRDB01000004_1_415 | -
rxn06096_c0: 1,4-alpha-D-Glucan:orthophosphate alpha-D-glucosyltransferase | Phosphate + Starch → Glucose-1-phosphate + Amylose | cytosol | 2.4.1.1 | PRDB01000004_1_416 or PRDB01000004_1_422 | -
rxn10363_c0: glycogen phosphorylase | Phosphate + branching glycogen ⇌ Glucose-1-phosphate + glycogen(n-1)branch | cytosol | 2.4.1.1 | PRDB01000004_1_416 or PRDB01000004_1_422 | -
rxn15059_c0: ITP:D-glucose 6-phosphotransferase | beta-D-Glucose + ITP → H+ + IDP + beta-D-Glucose 6-phosphate | cytosol | 2.7.1.1, 2.7.1.2 | PRDB01000009_1_21 | -
rxn15081_c0: ATP:D-fructose 6-phosphotransferase | ATP + D-Fructose → H+ + ADP + 6-O-phosphonato-beta-D-fructofuranose | cytosol | 2.7.1.1, 2.7.1.2 | PRDB01000006_1_285 or PRDB01000008_1_246 or PRDB01000009_1_21 | -
rxn15084_c0: ITP:D-fructose 6-phosphotransferase | D-Fructose + ITP → H+ + IDP + 6-O-phosphonato-beta-D-fructofuranose | cytosol | 2.7.1.1, 2.7.1.2 | PRDB01000009_1_21 | -
rxn15115_c0: D-Ribose 1,5-phosphomutase | Ribose 1-phosphate ⇌ alpha-D-Ribose 5-phosphate | cytosol | 5.4.2.2 | PRDB01000001_1_932 or PRDB01000008_1_60 | -
rxn15149_c0: dATP:D-glucose 6-phosphotransferase | beta-D-Glucose + dATP → H+ + dADP + beta-D-Glucose 6-phosphate | cytosol | 2.7.1.1, 2.7.1.2 | PRDB01000009_1_21 | -
rxn15150_c0: dATP:D-fructose 6-phosphotransferase | D-Fructose + dATP → H+ + dADP + 6-O-phosphonato-beta-D-fructofuranose | cytosol | 2.7.1.1, 2.7.1.2 | PRDB01000009_1_21 | -
rxn15173_c0: ATP:D-mannose 6-phosphotransferase | ATP + ALPHA-D-MANNOSE → H+ + ADP + D-mannose-6-phosphate | cytosol | 2.7.1.1, 2.7.1.2 | PRDB01000009_1_21 | -
rxn15174_c0: ATP:D-mannose 6-phosphotransferase | ATP + beta-D-Mannose → H+ + ADP + D-mannose-6-phosphate | cytosol | 2.7.1.1, 2.7.1.2 | PRDB01000009_1_21 | -
rxn15175_c0: ITP:D-mannose 6-phosphotransferase | ITP + ALPHA-D-MANNOSE → H+ + IDP + D-mannose-6-phosphate | cytosol | 2.7.1.1, 2.7.1.2 | PRDB01000009_1_21 | -
rxn15176_c0: ITP:D-mannose 6-phosphotransferase | ITP + beta-D-Mannose → H+ + IDP + D-mannose-6-phosphate | cytosol | 2.7.1.1, 2.7.1.2 | PRDB01000009_1_21 | -
rxn15180_c0: dATP:D-mannose 6-phosphotransferase | dATP + ALPHA-D-MANNOSE → H+ + D-mannose-6-phosphate + dADP | cytosol | 2.7.1.1, 2.7.1.2 | PRDB01000009_1_21 | -
rxn15181_c0: dATP:D-mannose 6-phosphotransferase | dATP + beta-D-Mannose → H+ + D-mannose-6-phosphate + dADP | cytosol | 2.7.1.1, 2.7.1.2 | PRDB01000009_1_21 | -
rxn15284_c0: ATP:D-glucosamine 6-phosphotransferase | ATP + beta-D-Glucosamine → H+ + ADP + D-Glucosamine phosphate | cytosol | 2.7.1.1, 2.7.1.2 | PRDB01000009_1_21 | -
rxn15287_c0: ITP:D-glucosamine 6-phosphotransferase | ITP + beta-D-Glucosamine → H+ + IDP + D-Glucosamine phosphate | cytosol | 2.7.1.1, 2.7.1.2 | PRDB01000009_1_21 | -
rxn15288_c0: dATP:D-glucosamine 6-phosphotransferase | dATP + beta-D-Glucosamine → H+ + D-Glucosamine phosphate + dADP | cytosol | 2.7.1.1, 2.7.1.2 | PRDB01000009_1_21 | -
rxn15435_c0: ATP:D-fructose 6-phosphotransferase | ATP + FRUCTOSE → H+ + ADP + 6-O-phosphonato-beta-D-fructofuranose | cytosol | 2.7.1.1, 2.7.1.2 | PRDB01000006_1_285 or PRDB01000008_1_246 or PRDB01000009_1_21 | -
rxn15590_c0: R06158 | H2O + Dextrin → Amylose + ALPHA-D-GLUCOSE | cytosol | 3.2.1.33, 2.4.1.25 | PRDB01000004_1_415 | -
rxn15058_c0: ITP:D-glucose 6-phosphotransferase | ITP + ALPHA-D-GLUCOSE → H+ + IDP + 6-O-phosphonato-alpha-D-glucopyranose | cytosol | 2.7.1.1, 2.7.1.2 | PRDB01000009_1_21 | -
rxn15148_c0: dATP:D-glucose 6-phosphotransferase | dATP + ALPHA-D-GLUCOSE → H+ + dADP + 6-O-phosphonato-alpha-D-glucopyranose | cytosol | 2.7.1.1, 2.7.1.2 | PRDB01000009_1_21 | -
rxn15249_c0: ATP:alpha-D-glucose 6-phosphotransferase | ATP + ALPHA-D-GLUCOSE → H+ + ADP + 6-O-phosphonato-alpha-D-glucopyranose | cytosol | 2.7.1.1, 2.7.1.2 | PRDB01000009_1_21 | -
rxn15594_c0: R06185 | Phosphate + Dextrin → Glucose-1-phosphate + Amylose | cytosol | 2.4.1.1 | PRDB01000004_1_416 or PRDB01000004_1_422 | -
rxn90038_c0: gamma-amylase (exo, acting on n=27 starch) | 26 H2O + starch (n=27, 3xalpha1-6, 23xalpha1-4)-e0 → 27 D-Glucose | extracellular space | 3.2.1.3 | - | -
rxn90039_c0: gamma-amylase (exo, acting on maltotridecaose) | Maltotridecaose-e0 + 12 H2O → 13 D-Glucose | extracellular space | 3.2.1.3 | - | -
rxn90040_c0: gamma-amylase (exo, acting on Maltoundecaose) | 10 H2O + Maltoundecaose-e0 → 11 D-Glucose | extracellular space | 3.2.1.3 | - | -
rxn90041_c0: gamma-amylase (exo, acting on Maltooctaose) | 7 H2O + Maltooctaose-e0 → 8 D-Glucose | extracellular space | 3.2.1.3 | - | -
rxn90042_c0: gamma-amylase (exo, acting on Maltohexaose) | 5 H2O + Maltohexaose-e0 → 6 D-Glucose | extracellular space | 3.2.1.3 | - | -
rxn90045_c0: gamma-amylase (exo, acting on n=19 starch) | 18 H2O + starch (n=19, 3xalpha1-6, 15xalpha1-4)-e0 → 19 D-Glucose | extracellular space | 3.2.1.3 | - | -